Valine, leucine and isoleucine degradation in Sphingomonas sp. SKA58
Subsystem of Sphingomonas_sp._SKA58_SEED_model (yw595/SEED), a genome-scale metabolic model of Sphingomonas sp. SKA58. It holds 24 reactions and 31 genes.
The model file names no subsystems; reactions are grouped by the subsystem or pathway that their identifiers have in BiGG, VMH, KEGG or MetaCyc, so a group may be only a fragment of its pathway.

1. L-Valine:NAD+ oxidoreductase(deaminating) (rxn01045), EC 1.4.1.9
   H2O + NAD + L-Valine <=> NADH + NH3 + H+ + 3-Methyl-2-oxobutanoate  (cytosol)
   Genes: peg.3106

2. L-Valine:2-oxoglutarate aminotransferase (rxn00903), EC 2.6.1.6
   2-Oxoglutarate + L-Valine <=> L-Glutamate + 3-Methyl-2-oxobutanoate  (cytosol)
   Genes: peg.2210

3. L-Isoleucine:2-oxoglutarate aminotransferase (rxn01575), EC 2.6.1.42
   2-Oxoglutarate + L-Isoleucine <=> L-Glutamate + 3MOP  (cytosol)
   Genes: peg.2210

4. L-Leucine:2-oxoglutarate aminotransferase (rxn00806), EC 2.6.1.6
   2-Oxoglutarate + L-Leucine <=> L-Glutamate + 4MOP  (cytosol)
   Genes: peg.2210

5. rxn07432, EC 1.2.4.4
   TPP + H+ + 4MOP => CO2 + 3-Methyl-1-hydroxybutyl-TPP  (cytosol)
   Genes: peg.291 and peg.292

6. rxn07433, EC 1.2.4.4
   Lipoamide + 3-Methyl-1-hydroxybutyl-TPP <=> TPP + S-(3-Methylbutanoyl)-dihydrolipoamide-E  (cytosol)
   Genes: peg.291 and peg.292

7. rxn07434, EC 1.2.4.4
   TPP + H+ + 3MOP => CO2 + 2-Methyl-1-hydroxybutyl-TPP  (cytosol)
   Genes: peg.291 and peg.292

8. rxn07435, EC 1.2.4.4
   Lipoamide + 2-Methyl-1-hydroxybutyl-TPP <=> TPP + S-(2-Methylbutanoyl)-dihydrolipoamide-E  (cytosol)
   Genes: peg.291 and peg.292

9. rxn07431, EC 1.2.4.4
   Lipoamide + 2-Methyl-1-hydroxypropyl-TPP <=> TPP + S-(2-Methylpropionyl)-dihydrolipoamide  (cytosol)
   Genes: peg.291 and peg.292

10. rxn07430, EC 1.2.4.4
   TPP + H+ + 3-Methyl-2-oxobutanoate => CO2 + 2-Methyl-1-hydroxypropyl-TPP  (cytosol)
   Genes: peg.291 and peg.292

11. 2-methylpropanoyl-CoA:enzyme N6-(dihydrolipoyl)lysine (rxn01925), EC 2.3.1.168
   Dihydrolipoamide + Isobutyryl-CoA <=> CoA + S-(2-Methylpropionyl)-dihydrolipoamide  (cytosol)
   Genes: peg.290

12. (S)-2-methylbutanoyl-CoA:enzyme N6-(dihydrolipoyl)lysine (rxn06335), EC 2.3.1.168
   Dihydrolipoamide + 2-Methylbutyryl-CoA <=> CoA + S-(2-Methylbutanoyl)-dihydrolipoamide-E  (cytosol)
   Genes: peg.290

13. 3-methylbutanoyl-CoA:enzyme N6-(dihydrolipoyl)lysine (rxn06586), EC 2.3.1.168
   Dihydrolipoamide + Isovaleryl-CoA <=> CoA + S-(3-Methylbutanoyl)-dihydrolipoamide-E  (cytosol)
   Genes: peg.290

14. L-leucine:NAD+ oxidoreductase(deaminating) (rxn00804), EC 1.4.1.9
   H2O + NAD + L-Leucine <=> NADH + NH3 + H+ + 4MOP  (cytosol)
   Genes: peg.3106

15. (S)-3-Hydroxyisobutyryl-CoA hydro-lyase (rxn02949), EC 4.2.1.17
   H2O + Methacrylyl-CoA <=> (S)-3-Hydroxyisobutyryl-CoA  (cytosol)
   Genes: (peg.338 and peg.339) or (peg.1002 and peg.998) or (peg.2967) or (peg.1233) or (peg.975)

16. (S)-3-Hydroxyisobutyryl-CoA hydrolase (rxn03433), EC 3.1.2.4
   H2O + (S)-3-Hydroxyisobutyryl-CoA => CoA + H+ + 3-Hydroxyisobutyrate  (cytosol)
   Genes: (peg.1529) or (peg.1525)

17. (2S,3S)-3-Hydroxy-2-methylbutanoyl-CoA hydro-liase (rxn02934), EC 4.2.1.17
   2-methyl-3-hydroxy-butyryl-CoA <=> H2O + Tiglyl-CoA  (cytosol)
   Genes: (peg.1519) or (peg.3311) or (peg.338 and peg.339) or (peg.1002 and peg.998) or (peg.2967) or (peg.1233) or (peg.975)

18. (2S,3S)-3-hydroxy-2-methylbutanoyl-CoA:NAD+ oxidoreductase (rxn02933), EC 1.1.1.35
   NAD + 2-methyl-3-hydroxy-butyryl-CoA <=> NADH + H+ + 2-Methylacetoacetyl-CoA  (cytosol)
   Genes: (peg.1519) or (peg.1519 and peg.663) or (peg.1002 and peg.1519) or (peg.1519 and peg.3311) or (peg.1519 and peg.3311) or (peg.3311 and peg.663) or (peg.1002 and peg.3311) or (peg.3311)

19. Propanoyl-CoA:acetyl-CoA C-acyltransferase (rxn00676), EC 2.3.1.16
   Acetyl-CoA + Propionyl-CoA <=> CoA + 2-Methylacetoacetyl-CoA  (cytosol)
   Genes: (peg.323) or (peg.1520) or (peg.130) or (peg.771) or (peg.3312) or (peg.1880) or (peg.989)

20. 3-Methylbutanoyl-CoA:(acceptor) 2,3-oxidoreductase (rxn02866), EC 1.3.99.3
   FAD + Isovaleryl-CoA <=> FADH2 + Dimethylacryloyl-CoA  (cytosol)
   Genes: peg.3051

21. 3-Methylcrotonoyl-CoA:carbon-dioxide ligase (ADP-forming) (rxn02889), EC 6.4.1.4
   ATP + H2CO3 + Dimethylacryloyl-CoA <=> ADP + Phosphate + H+ + 3-Methylglutaconyl-CoA  (cytosol)
   Genes: peg.3053 and peg.3054

22. Propanoyl-CoA:carbon-dioxide ligase (ADP-forming) (rxn01355), EC 6.4.1.3
   ATP + Propionyl-CoA + H2CO3 => ADP + Phosphate + H+ + D-methylmalonyl-CoA  (cytosol)
   Genes: (peg.134) or (peg.129)

23. (R)-2-Methyl-3-oxopropanoyl-CoA 2-epimerase (rxn01996), EC 5.1.99.1
   L-methylmalonyl-CoA <=> D-methylmalonyl-CoA  (cytosol)
   Genes: peg.131

24. (R)-2-Methyl-3-oxopropanoyl-CoA CoA-carbonylmutase (rxn00602), EC 5.4.99.2
   L-methylmalonyl-CoA <=> Succinyl-CoA  (cytosol)
   Genes: peg.132